Degradation of aromatic compounds - Klebsiella pneumoniae Kp52.145
KEGG pathway kpnk01220
Organism: Klebsiella pneumoniae Kp52.145 (Prokaryotes > Bacteria > Enterobacteria > Klebsiella)
The steps and any description are KEGG's general ones. This genome's genes are matched to them by orthology.
Class: Pathway map

Microorganisms are known to be capable of degrading diverse chemical substances including man-made chemicals in the environment that are mostly aromatic compounds. This diagram illustrates combination patterns of reaction modules for biodegradation of aromatic compounds, consisting of three main types of ring dihydroxylation modules, followed by meta- or ortho-cleavage modules, together with an optional preprocessing module for converting methyl group to carboxyl group on the aromatic ring.

## Benzoate degradation, benzoate => catechol / methylbenzoate => methylcatechol (module M00551, complete in this genome)
Step 1: Benzoate => (1R,6S)-1,6-Dihydroxycyclohexa-2,4-diene-1-carboxylate. Benzoate + NADH + H+ + Oxygen <=> (1R,6S)-1,6-Dihydroxycyclohexa-2,4-diene-1-carboxylate + NAD+ (R05621, EC 1.14.12.10). Catalysed by benzoate/toluate 1,2-dioxygenase subunit alpha: benA (BN49_2972); benzoate/toluate 1,2-dioxygenase subunit beta: benB (BN49_2971); benzoate/toluate 1,2-dioxygenase reductase component: benC (BN49_2970).
Step 2: (1R,6S)-1,6-Dihydroxycyclohexa-2,4-diene-1-carboxylate => Catechol. (1R,6S)-1,6-Dihydroxycyclohexa-2,4-diene-1-carboxylate + NAD+ <=> Catechol + NADH + CO2 + H+ (R00813, EC 1.3.1.25). Catalysed by dihydroxycyclohexadiene carboxylate dehydrogenase: benD (BN49_2969).
Step 3: New starting compound: Toluate => cis-1,2-Dihydroxy-4-methylcyclohexa-3,5-diene-1-carboxylate. Toluate + Oxygen + NADH + H+ <=> cis-1,2-Dihydroxy-4-methylcyclohexa-3,5-diene-1-carboxylate + NAD+ (R05290, EC 1.14.12.-). Catalysed by benzoate/toluate 1,2-dioxygenase subunit alpha: benA; benzoate/toluate 1,2-dioxygenase subunit beta: benB; benzoate/toluate 1,2-dioxygenase reductase component: benC.
Step 4: cis-1,2-Dihydroxy-4-methylcyclohexa-3,5-diene-1-carboxylate => 4-Methylcatechol. cis-1,2-Dihydroxy-4-methylcyclohexa-3,5-diene-1-carboxylate + NAD+ <=> 4-Methylcatechol + CO2 + NADH + H+ (R05292, EC 1.3.1.67). Catalysed by dihydroxycyclohexadiene carboxylate dehydrogenase: benD.
Step 5: New starting compound: o-Toluate => 1,2-Dihydroxy-6-methylcyclohexa-3,5-dienecarboxylate. o-Toluate + Oxygen + NADH + H+ <=> 1,2-Dihydroxy-6-methylcyclohexa-3,5-dienecarboxylate + NAD+ (R05428, EC 1.14.12.-). Catalysed by benzoate/toluate 1,2-dioxygenase subunit alpha: benA; benzoate/toluate 1,2-dioxygenase subunit beta: benB; benzoate/toluate 1,2-dioxygenase reductase component: benC.
Step 6: 1,2-Dihydroxy-6-methylcyclohexa-3,5-dienecarboxylate => 2,3-Dihydroxytoluene. 1,2-Dihydroxy-6-methylcyclohexa-3,5-dienecarboxylate + NAD+ <=> 2,3-Dihydroxytoluene + NADH + CO2 + H+ (R05314, EC 1.3.1.68). Catalysed by dihydroxycyclohexadiene carboxylate dehydrogenase: benD.
Step 7: New starting compound: m-Methylbenzoate => 1,6-Dihydroxy-5-methylcyclohexa-2,4-dienecarboxylate. m-Methylbenzoate + NADH + Oxygen + H+ <=> 1,6-Dihydroxy-5-methylcyclohexa-2,4-dienecarboxylate + NAD+ (R05665, EC 1.14.12.-). Catalysed by benzoate/toluate 1,2-dioxygenase subunit alpha: benA; benzoate/toluate 1,2-dioxygenase subunit beta: benB; benzoate/toluate 1,2-dioxygenase reductase component: benC.
Step 8: 1,6-Dihydroxy-5-methylcyclohexa-2,4-dienecarboxylate => 2,3-Dihydroxytoluene. 1,6-Dihydroxy-5-methylcyclohexa-2,4-dienecarboxylate + NAD+ <=> 2,3-Dihydroxytoluene + CO2 + NADH + H+ (R05309, EC 1.3.1.-). Catalysed by dihydroxycyclohexadiene carboxylate dehydrogenase: benD.

## Trans-cinnamate degradation, trans-cinnamate => acetyl-CoA (module M00545, complete in this genome)
Step 1: trans-Cinnamate => cis-3-(3-Carboxyethenyl)-3,5-cyclohexadiene-1,2-diol. Reaction R06783. No gene is listed for this step.
Step 2: cis-3-(3-Carboxyethenyl)-3,5-cyclohexadiene-1,2-diol => trans-2,3-Dihydroxycinnamate. Reaction R06785. No gene is listed for this step.
Step 3: From the substrate of step 1: trans-Cinnamate => trans-3-Hydroxycinnamate. Reaction R06781. No gene is listed for this step.
Step 4: trans-3-Hydroxycinnamate => trans-2,3-Dihydroxycinnamate. trans-3-Hydroxycinnamate + Oxygen + NADH + H+ <=> trans-2,3-Dihydroxycinnamate + H2O + NAD+ (R06787, EC 1.14.13.127). Catalysed by 3-(3-hydroxy-phenyl)propionate hydroxylase: mhpA (BN49_3227).
Step 5: trans-2,3-Dihydroxycinnamate => 2-Hydroxy-6-ketononatrienedioate. trans-2,3-Dihydroxycinnamate + Oxygen <=> 2-Hydroxy-6-ketononatrienedioate (R06788, EC 1.13.11.16). Catalysed by 2,3-dihydroxyphenylpropionate 1,2-dioxygenase: mhpB (BN49_3226).
Step 6: 2-Hydroxy-6-ketononatrienedioate => 2-Hydroxy-2,4-pentadienoate. 2-Hydroxy-6-ketononatrienedioate + H2O <=> 2-Hydroxy-2,4-pentadienoate + Fumarate (R06789, EC 3.7.1.14). Catalysed by 2-hydroxy-6-oxonona-2,4-dienedioate hydrolase: mhpC (BN49_3225).
Step 7: 2-Hydroxy-2,4-pentadienoate => 4-Hydroxy-2-oxopentanoate. 2-Hydroxy-2,4-pentadienoate + H2O <=> 4-Hydroxy-2-oxopentanoate (R02601, EC 4.2.1.80). Catalysed by 2-keto-4-pentenoate hydratase: mhpD (BN49_3224).
Step 8: 4-Hydroxy-2-oxopentanoate => Acetaldehyde. Acetaldehyde + Pyruvate <=> 4-Hydroxy-2-oxopentanoate (R00750, EC 4.1.3.39). Catalysed by 4-hydroxy 2-oxovalerate aldolase: mhpE (BN49_3222).
Step 9: Acetaldehyde => Acetyl-CoA. Acetaldehyde + CoA + NAD+ <=> Acetyl-CoA + NADH + H+ (R00228, EC 1.2.1.10). Catalysed by acetaldehyde dehydrogenase / alcohol dehydrogenase: adhE (BN49_3308); acetaldehyde dehydrogenase: mhpF (BN49_3223).

## Homoprotocatechuate degradation, homoprotocatechuate => 2-oxohept-3-enedioate (module M00533, complete in this genome)
Step 1: 3,4-Dihydroxyphenylacetate => 2-Hydroxy-5-carboxymethylmuconate semialdehyde. 3,4-Dihydroxyphenylacetate + Oxygen <=> 2-Hydroxy-5-carboxymethylmuconate semialdehyde (R03303, EC 1.13.11.15). Catalysed by 3,4-dihydroxyphenylacetate 2,3-dioxygenase: hpaD (BN49_4408).
Step 2: 2-Hydroxy-5-carboxymethylmuconate semialdehyde => 5-Carboxymethyl-2-hydroxymuconate. 2-Hydroxy-5-carboxymethylmuconate semialdehyde + NAD+ + H2O <=> 5-Carboxymethyl-2-hydroxymuconate + NADH + H+ (R04418, EC 1.2.1.60). Catalysed by 5-carboxymethyl-2-hydroxymuconic-semialdehyde dehydrogenase: unnamed protein product (BN49_4407).
Step 3: 5-Carboxymethyl-2-hydroxymuconate <=> 5-Carboxy-2-oxohept-3-enedioate (R04379, EC 5.3.3.10). Catalysed by 5-carboxymethyl-2-hydroxymuconate isomerase: hpaF (BN49_4409).
Step 4: 5-Carboxy-2-oxohept-3-enedioate => 2-Hydroxyhepta-2,4-dienedioate. 5-Carboxy-2-oxohept-3-enedioate <=> 2-Hydroxyhepta-2,4-dienedioate + CO2 (R04380, EC 4.1.1.68). Catalysed by 5-oxopent-3-ene-1,2,5-tricarboxylate decarboxylase / 2-hydroxyhepta-2,4-diene-1,7-dioate isomerase: hpaG (BN49_4405), hpaG2 (BN49_4406).
Step 5: 2-Hydroxyhepta-2,4-dienedioate => 2-Oxohept-3-enedioate. 2-Oxohept-3-enedioate <=> 2-Hydroxyhepta-2,4-dienedioate (R04134, EC 5.3.3.-). Catalysed by 5-oxopent-3-ene-1,2,5-tricarboxylate decarboxylase / 2-hydroxyhepta-2,4-diene-1,7-dioate isomerase: hpaG, hpaG2.

## Catechol ortho-cleavage, catechol => 3-oxoadipate (module M00568, complete in this genome)
Step 1: Catechol => cis,cis-Muconate. Catechol + Oxygen <=> cis,cis-Muconate (R00817, EC 1.13.11.1). Catalysed by catechol 1,2-dioxygenase: catA (BN49_2973).
Step 2: cis,cis-Muconate <=> (S)-5-Oxo-2,5-dihydrofuran-2-acetate (R06989, EC 5.5.1.1). Catalysed by muconate cycloisomerase: catB (BN49_2975).
Step 3: (S)-5-Oxo-2,5-dihydrofuran-2-acetate <=> 2-Oxo-2,3-dihydrofuran-5-acetate (R06990, EC 5.3.3.4). Catalysed by muconolactone D-isomerase: catC (BN49_2974).
Step 4: 2-Oxo-2,3-dihydrofuran-5-acetate => 3-Oxoadipate. 2-Oxo-2,3-dihydrofuran-5-acetate + H2O <=> 3-Oxoadipate (R02991, EC 3.1.1.24). Catalysed by 3-oxoadipate enol-lactonase: catD (BN49_2651).

## Xylene degradation, xylene => methylbenzoate (module M00537, partly present)
Step 1: p-Xylene => 4-Methylbenzyl alcohol. Reaction R05288. No gene is listed for this step.
Step 2: 4-Methylbenzyl alcohol => p-Tolualdehyde. 4-Methylbenzyl alcohol + NAD+ <=> p-Tolualdehyde + NADH + H+ (R05282, EC 1.1.1.90). Catalysed by aryl-alcohol dehydrogenase: unnamed protein product (BN49_3041).
Step 3: p-Tolualdehyde => Toluate. p-Tolualdehyde + NADP+ + H2O <=> Toluate + NADPH + H+ (R05289, EC 1.2.1.28). Catalysed by benzaldehyde dehydrogenase (NAD): unnamed protein product (BN49_3014).
Step 4: New starting compound: o-Xylene => 2-Methylbenzyl alcohol. Reaction R05442. No gene is listed for this step.
Step 5: 2-Methylbenzyl alcohol => 2-Methylbenzaldehyde. 2-Methylbenzyl alcohol + NAD+ <=> 2-Methylbenzaldehyde + NADH + H+ (R05348, EC 1.1.1.90). Catalysed by aryl-alcohol dehydrogenase: unnamed protein product.
Step 6: 2-Methylbenzaldehyde => o-Toluate. 2-Methylbenzaldehyde + NADP+ + H2O <=> o-Toluate + NADPH + H+ (R05663, EC 1.2.1.28). Catalysed by benzaldehyde dehydrogenase (NAD): unnamed protein product.
Step 7: New starting compound: m-Xylene => 3-Methylbenzyl alcohol. Reaction R05443. No gene is listed for this step.
Step 8: 3-Methylbenzyl alcohol => 3-Methylbenzaldehyde. 3-Methylbenzyl alcohol + NAD+ <=> 3-Methylbenzaldehyde + NADH + H+ (R05347, EC 1.1.1.90). Catalysed by aryl-alcohol dehydrogenase: unnamed protein product.
Step 9: 3-Methylbenzaldehyde => m-Methylbenzoate. 3-Methylbenzaldehyde + NADP+ + H2O <=> m-Methylbenzoate + NADPH + H+ (R05664, EC 1.2.1.28). Catalysed by benzaldehyde dehydrogenase (NAD): unnamed protein product.

## Toluene degradation, toluene => benzoate (module M00538, partly present)
Step 1: Toluene => Benzyl alcohol. Reaction R02550. No gene is listed for this step.
Step 2: Benzyl alcohol => Benzaldehyde. Benzyl alcohol + NAD+ <=> Benzaldehyde + NADH + H+ (R01763, EC 1.1.1.90). Catalysed by aryl-alcohol dehydrogenase: unnamed protein product.
Step 3: Benzaldehyde => Benzoate. Benzaldehyde + NAD+ + H2O <=> Benzoate + NADH + H+ (R01419, EC 1.2.1.28). Catalysed by benzaldehyde dehydrogenase (NAD): unnamed protein product.

## Further reactions
2-Hydroxymuconate <=> gamma-Oxalocrotonate (R03966, EC 5.3.2.6). Catalysed by 4-oxalocrotonate tautomerase: pptA (BN49_2989), unnamed protein product (BN49_3153).
2-Hydroxy-5-methyl-cis,cis-muconate <=> 2-Oxo-5-methyl-cis-muconate (R05389, EC 5.3.2.6). Catalysed by 4-oxalocrotonate tautomerase: pptA, unnamed protein product.
Succinate + 2-Hydroxy-2,4-pentadienoate => 2-Hydroxy-6-oxonona-2,4-diene-1,9-dioate. 2-Hydroxy-2,4-pentadienoate + Succinate <=> 2-Hydroxy-6-oxonona-2,4-diene-1,9-dioate + H2O (R02603, EC 3.7.1.14). Catalysed by 2-hydroxy-6-oxonona-2,4-dienedioate hydrolase: mhpC.
4-Methylcatechol => 3-Methyl-cis,cis-hexadienedioate. 4-Methylcatechol + Oxygen <=> 3-Methyl-cis,cis-hexadienedioate (R05299, EC 1.13.11.1). Catalysed by catechol 1,2-dioxygenase: catA.
3-Methyl-cis,cis-hexadienedioate <=> 3-Methylmuconolactone (R09229, EC 5.5.1.1). Catalysed by muconate cycloisomerase: catB.
Toluate => cis-1,2-Dihydroxy-4-methylcyclohexa-3,5-diene-1-carboxylate. Toluate + Oxygen + NADPH + H+ <=> cis-1,2-Dihydroxy-4-methylcyclohexa-3,5-diene-1-carboxylate + NADP+ (R05291, EC 1.14.12.-). Catalysed by benzoate/toluate 1,2-dioxygenase subunit alpha: benA; benzoate/toluate 1,2-dioxygenase subunit beta: benB; benzoate/toluate 1,2-dioxygenase reductase component: benC.
cis-1,2-Dihydroxy-4-methylcyclohexa-3,5-diene-1-carboxylate => 4-Methylcatechol. cis-1,2-Dihydroxy-4-methylcyclohexa-3,5-diene-1-carboxylate + NADP+ <=> 4-Methylcatechol + CO2 + NADPH + H+ (R05293, EC 1.3.1.67). Catalysed by dihydroxycyclohexadiene carboxylate dehydrogenase: benD.
3,4-Dihydroxybenzoate => 3-Carboxy-cis,cis-muconate. 3,4-Dihydroxybenzoate + Oxygen <=> 3-Carboxy-cis,cis-muconate (R01631, EC 1.13.11.3). Catalysed by protocatechuate 3,4-dioxygenase, alpha subunit: pcaG (BN49_3045); protocatechuate 3,4-dioxygenase, beta subunit: pcaH (BN49_3044).
3-Carboxy-cis,cis-muconate => 2-Carboxy-2,5-dihydro-5-oxofuran-2-acetate. 2-Carboxy-2,5-dihydro-5-oxofuran-2-acetate <=> 3-Carboxy-cis,cis-muconate (R03307, EC 5.5.1.2). Catalysed by 3-carboxy-cis,cis-muconate cycloisomerase: pcaB (BN49_2650).
2-Carboxy-2,5-dihydro-5-oxofuran-2-acetate => 2-Oxo-2,3-dihydrofuran-5-acetate. 2-Carboxy-2,5-dihydro-5-oxofuran-2-acetate <=> 2-Oxo-2,3-dihydrofuran-5-acetate + CO2 (R03470, EC 4.1.1.44). Catalysed by 4-carboxymuconolactone decarboxylase: unnamed protein product (BN49_0792), unnamed protein product (BN49_2652), unnamed protein product (BN49_2749), unnamed protein product (BN49_4619).
4-Hydroxybenzoate => 3,4-Dihydroxybenzoate. 4-Hydroxybenzoate + Oxygen + NADPH + H+ <=> 3,4-Dihydroxybenzoate + NADP+ + H2O (R01298, EC 1.14.13.2). Catalysed by p-hydroxybenzoate 3-monooxygenase: pobA (BN49_4377).
Benzoate => (1R,6S)-1,6-Dihydroxycyclohexa-2,4-diene-1-carboxylate. Benzoate + NADPH + H+ + Oxygen <=> (1R,6S)-1,6-Dihydroxycyclohexa-2,4-diene-1-carboxylate + NADP+ (R05622, EC 1.14.12.10). Catalysed by benzoate/toluate 1,2-dioxygenase subunit alpha: benA; benzoate/toluate 1,2-dioxygenase subunit beta: benB; benzoate/toluate 1,2-dioxygenase reductase component: benC.
3-Hydroxybenzaldehyde => 3-Hydroxybenzoate. 3-Hydroxybenzaldehyde + NAD+ + H2O <=> 3-Hydroxybenzoate + NADH + H+ (R07667, EC 1.2.1.28). Catalysed by benzaldehyde dehydrogenase (NAD): unnamed protein product.
Phenol => 4-Hydroxybenzoate. 4-Hydroxybenzoate <=> Phenol + CO2 (R01238, EC 4.1.1.61). Catalysed by vanillate/4-hydroxybenzoate decarboxylase subunit C: unnamed protein product (BN49_1029); flavin prenyltransferase: pad1 (BN49_1028), ubiX (BN49_3918); vanillate/4-hydroxybenzoate decarboxylase subunit D: unnamed protein product (BN49_1030), from.
4-Hydroxyphenylacetate => 3,4-Dihydroxyphenylacetate. 4-Hydroxyphenylacetate + Oxygen + NADH + H+ <=> 3,4-Dihydroxyphenylacetate + NAD+ + H2O (R02698, EC 1.14.14.9). Catalysed by 4-hydroxyphenylacetate 3-monooxygenase: hpaB (BN49_4414); flavin reductase (NADH): hpaC (BN49_4415).
3-(3-Hydroxyphenyl)propanoic acid => 3-(2,3-Dihydroxyphenyl)propanoate. 3-(3-Hydroxyphenyl)propanoic acid + Oxygen + NADH + H+ <=> 3-(2,3-Dihydroxyphenyl)propanoate + H2O + NAD+ (R06786, EC 1.14.13.127). Catalysed by 3-(3-hydroxy-phenyl)propionate hydroxylase: mhpA.
3-(2,3-Dihydroxyphenyl)propanoate => 2-Hydroxy-6-oxonona-2,4-diene-1,9-dioate. 3-(2,3-Dihydroxyphenyl)propanoate + Oxygen <=> 2-Hydroxy-6-oxonona-2,4-diene-1,9-dioate (R04376, EC 1.13.11.16). Catalysed by 2,3-dihydroxyphenylpropionate 1,2-dioxygenase: mhpB.
1-Hydroxymethylnaphthalene => 1-Naphthaldehyde. 1-Hydroxymethylnaphthalene + NAD+ <=> 1-Naphthaldehyde + NADH + H+ (R06917, EC 1.1.1.1). Catalysed by S-(hydroxymethyl)glutathione dehydrogenase / alcohol dehydrogenase: unnamed protein product (BN49_3048); acetaldehyde dehydrogenase / alcohol dehydrogenase: adhE; alcohol dehydrogenase, propanol-preferring: unnamed protein product (BN49_2953).
(2-Naphthyl)methanol => 2-Naphthaldehyde. (2-Naphthyl)methanol + NAD+ <=> 2-Naphthaldehyde + NADH + H+ (R06927, EC 1.1.1.1). Catalysed by S-(hydroxymethyl)glutathione dehydrogenase / alcohol dehydrogenase: unnamed protein product; acetaldehyde dehydrogenase / alcohol dehydrogenase: adhE; alcohol dehydrogenase, propanol-preferring: unnamed protein product.
2-Fluorobenzoate => 6-Fluorocyclohexadiene-cis,cis-1,2-diol-1-carboxylate. 2-Fluorobenzoate + NADH + H+ + Oxygen <=> 6-Fluorocyclohexadiene-cis,cis-1,2-diol-1-carboxylate + NAD+ (R08101, EC 1.14.12.10). Catalysed by benzoate/toluate 1,2-dioxygenase subunit alpha: benA; benzoate/toluate 1,2-dioxygenase subunit beta: benB; benzoate/toluate 1,2-dioxygenase reductase component: benC.
3-Fluorobenzoate => 5-Fluorocyclohexadiene-cis,cis-1,2-diol-1-carboxylate. 3-Fluorobenzoate + NADH + H+ + Oxygen <=> 5-Fluorocyclohexadiene-cis,cis-1,2-diol-1-carboxylate + NAD+ (R08109, EC 1.14.12.10). Catalysed by benzoate/toluate 1,2-dioxygenase subunit alpha: benA; benzoate/toluate 1,2-dioxygenase subunit beta: benB; benzoate/toluate 1,2-dioxygenase reductase component: benC.
5-Fluorocyclohexadiene-cis,cis-1,2-diol-1-carboxylate => 4-Fluorocatechol. 5-Fluorocyclohexadiene-cis,cis-1,2-diol-1-carboxylate + NAD+ <=> 4-Fluorocatechol + NADH + CO2 + H+ (R08112, EC 1.3.1.25). Catalysed by dihydroxycyclohexadiene carboxylate dehydrogenase: benD.
4-Fluorobenzoate => 4-Fluorocyclohexadiene-cis,cis-1,2-diol-1-carboxylate. 4-Fluorobenzoate + NADH + H+ + Oxygen <=> 4-Fluorocyclohexadiene-cis,cis-1,2-diol-1-carboxylate + NAD+ (R08110, EC 1.14.12.10). Catalysed by benzoate/toluate 1,2-dioxygenase subunit alpha: benA; benzoate/toluate 1,2-dioxygenase subunit beta: benB; benzoate/toluate 1,2-dioxygenase reductase component: benC.
4-Fluorocyclohexadiene-cis,cis-1,2-diol-1-carboxylate => 4-Fluorocatechol. 4-Fluorocyclohexadiene-cis,cis-1,2-diol-1-carboxylate + NAD+ <=> 4-Fluorocatechol + NADH + CO2 + H+ (R08113, EC 1.3.1.25). Catalysed by dihydroxycyclohexadiene carboxylate dehydrogenase: benD.

## Modules complete in this genome
Homoprotocatechuate degradation, homoprotocatechuate => 2-oxohept-3-enedioate (M00533)
Trans-cinnamate degradation, trans-cinnamate => acetyl-CoA (M00545)
Benzoate degradation, benzoate => catechol / methylbenzoate => methylcatechol (M00551)
Catechol ortho-cleavage, catechol => 3-oxoadipate (M00568)
